Phosphatidylcholine Biosynthesis PC(16:1(9Z)/20:3(8Z,11Z,14Z)) (SMP0070104, PW071120)

Organism: Mus musculus
Category: Metabolic
Propagated by homology from PW015219

Summary
Phosphatidylcholines (PC) are a class of phospholipids that incorporate a phosphocholine headgroup into a diacylglycerol backbone. They are the most abundant phospholipid in eukaryotic cell membranes and has both structural and signalling roles. In eukaryotes, there exist two phosphatidylcholine biosynthesis pathways: the Kennedy pathway and the methylation pathway. The Kennedy pathway begins with the direct phosphorylation of free choline into phosphocholine followed by conversion into CDP-choline and subsequently phosphatidylcholine. It is the major synthesis route in animals. The methylation pathway involves the 3 successive methylations of phosphatidylethanolamine to form phosphatidylcholine. The first reaction of the Kennedy pathway involves the cytosol-localized enzyme choline/ethanolamine kinase catalyzing the conversion of choline into phosphocholine. Second, choline-phosphate cytidylyltransferase, localized to the endoplasmic reticulum membrane, catalyzes the conversion of phosphocholine to CDP-choline. Last, choline/ethanolaminephosphotransferase catalyzes phosphatidylcholine biosynthesis from CDP-choline. It requires either magnesium or manganese ions as cofactors. A parallel Kennedy pathway forms phosphatidylethanolamine from ethanolamine - the only difference being a different enzyme, ethanolamine-phosphate cytidylyltransferase, catalyzing the second step. Phosphatidylethanolamine is also synthesized from phosphatidylserine in the mitochondrial membrane by phosphatidylserine decarboxylase. Phosphatidylethanolamine funnels into the methylation pathway in which phosphatidylethanolamine N-methyltransferase (PEMT) then catalyzes three sequential N-methylation steps to convert phosphatidylethanolamine to phosphatidylcholine. PEMT uses S-adenosyl-L-methionine as a methyl donor.

Steps
1. PS(16:1(9Z)/20:3(8Z,11Z,14Z)) => PE(16:1(9Z)/20:3(8Z,11Z,14Z)) + Carbon dioxide; catalysed by Phosphatidylserine decarboxylase proenzyme, mitochondrial (Pisd)
2. Transport: PE(16:1(9Z)/20:3(8Z,11Z,14Z)) [Endoplasmic Reticulum Membrane] => PE(16:1(9Z)/20:3(8Z,11Z,14Z)) [Mitochondrial membrane]
3. Transport: PE(16:1(9Z)/20:3(8Z,11Z,14Z)) [Mitochondrial Inner Membrane] => PE(16:1(9Z)/20:3(8Z,11Z,14Z)) [Mitochondrial membrane]
4. PE(16:1(9Z)/20:3(8Z,11Z,14Z)) + S-Adenosylmethionine => S-Adenosylhomocysteine + PE-NMe(16:1(9Z)/20:3(8Z,11Z,14Z)); catalysed by Phosphatidylethanolamine N-methyltransferase (Pemt)
5. PE-NMe(16:1(9Z)/20:3(8Z,11Z,14Z)) + S-Adenosylmethionine => S-Adenosylhomocysteine + PE-NMe2(16:1(9Z)/20:3(8Z,11Z,14Z)); catalysed by Phosphatidylethanolamine N-methyltransferase (Pemt); EC 2.1.1.71
6. PE-NMe2(16:1(9Z)/20:3(8Z,11Z,14Z)) + S-Adenosylmethionine => S-Adenosylhomocysteine + PC(16:1(9Z)/20:3(8Z,11Z,14Z)); catalysed by Phosphatidylethanolamine N-methyltransferase (Pemt); EC 2.1.1.71
7. Transport: PC(16:1(9Z)/20:3(8Z,11Z,14Z)) [Endoplasmic Reticulum Membrane] => PC(16:1(9Z)/20:3(8Z,11Z,14Z)) [Mitochondrial membrane]
8. Ethanolamine + Adenosine triphosphate => Adenosine diphosphate + Hydrogen Ion + O-Phosphoethanolamine; catalysed by Choline kinase alpha (Chka); EC 2.7.1.82
9. Cytidine triphosphate + O-Phosphoethanolamine => CDP-Ethanolamine + Pyrophosphate; catalysed by Ethanolamine-phosphate cytidylyltransferase (Pcyt2); EC 2.7.7.14
10. CDP-Ethanolamine + DG(16:1(9Z)/20:3(8Z,11Z,14Z)/0:0) => Cytidine monophosphate + PE(16:1(9Z)/20:3(8Z,11Z,14Z)); catalysed by Choline/ethanolaminephosphotransferase 1 (Cept1)
11. Choline + Adenosine triphosphate => Adenosine diphosphate + Phosphorylcholine; catalysed by Choline kinase alpha (Chka)
12. Cytidine triphosphate + Phosphorylcholine => CDP-Choline + Pyrophosphate; catalysed by Choline-phosphate cytidylyltransferase A (Pcyt1a); EC 2.7.7.15
13. CDP-Choline + DG(16:1(9Z)/20:3(8Z,11Z,14Z)/0:0) => Cytidine monophosphate + Hydrogen Ion + PC(16:1(9Z)/20:3(8Z,11Z,14Z)); catalysed by Choline/ethanolaminephosphotransferase 1 (Cept1)

Proteins
Choline-phosphate cytidylyltransferase A (Pcyt1a, P49586); Ethanolamine-phosphate cytidylyltransferase (Pcyt2, Q922E4); Choline kinase alpha (Chka, O54804); Choline/ethanolaminephosphotransferase 1 (Cept1, Q8BGS7); Phosphatidylethanolamine N-methyltransferase (Pemt, Q61907); Phosphatidylserine decarboxylase proenzyme, mitochondrial (Pisd, Q8BSF4)

Metabolites
Adenosine diphosphate; Adenosine triphosphate; CDP-Choline; CDP-Ethanolamine; Carbon dioxide; Choline; Cytidine monophosphate; Cytidine triphosphate; DG(16:1(9Z)/20:3(8Z,11Z,14Z)/0:0); Ethanolamine; Hydrogen Ion; O-Phosphoethanolamine; PC(16:1(9Z)/20:3(8Z,11Z,14Z)); PE(16:1(9Z)/20:3(8Z,11Z,14Z)); PE-NMe(16:1(9Z)/20:3(8Z,11Z,14Z)); PE-NMe2(16:1(9Z)/20:3(8Z,11Z,14Z)); PS(16:1(9Z)/20:3(8Z,11Z,14Z)); Phosphorylcholine; Pyrophosphate; S-Adenosylhomocysteine; S-Adenosylmethionine